One subsystem of KBase model GCF_000022965.1, a genome-scale metabolic model of Bifidobacterium animalis subsp. lactis DSM 10140: 11 reactions and 10 genes.
The model file names no subsystems; reactions are grouped by the subsystem or pathway that their identifiers have in BiGG, VMH, KEGG or MetaCyc, so a group may be only a fragment of its pathway.

1. Nicotinamide ribonucleotide phosphohydrolase, EC 3.1.3.5
   H2O + Nicotinamide ribonucleotide => Phosphate + N-Ribosylnicotinamide  (cytosol)
   Genes: BALAT_RS02310
   KEGG R02323

2. NADPH:NAD+ oxidoreductase (B-specific), EC 1.6.1.1, 1.6.1.2, 1.6.1.3
   NAD + NADPH <=> NADH + NADP  (cytosol)
   Genes: (BALAT_RS04460 and BALAT_RS04455) or BALAT_RS04450
   KEGG R00112

3. ATP:NAD+ 2'-phosphotransferase, EC 2.7.1.23
   ATP + NAD <=> NADP + ADP + H+  (cytosol)
   Genes: BALAT_RS03630
   KEGG R00104

4. L-aspartate:oxygen oxidoreductase, EC 1.4.3.16
   O2 + L-Aspartate => H2O2 + H+ + Iminoaspartate  (cytosol)
   KEGG R00481

5. glycerone phosphate:iminosuccinate alkyltransferase (cyclizing), EC 2.5.1.72
   Glycerone-phosphate + Iminoaspartate => 2 H2O + Phosphate + Quinolinate  (cytosol)
   KEGG R04292

6. Nicotinate-nucleotide:pyrophosphate phosphoribosyltransferase (carboxylating), EC 2.4.2.19
   H+ + PRPP + Quinolinate => CO2 + PPi + Nicotinate ribonucleotide  (cytosol)
   KEGG R03348

7. Nicotinate D-ribonucleotide phosphohydrolase, EC 3.1.3.5
   H2O + Nicotinate ribonucleotide => Phosphate + Nicotinate D-ribonucleoside  (cytosol)
   Genes: BALAT_RS02310
   KEGG R03346

8. ATP:nicotinamide-nucleotide adenylyltransferase, EC 2.7.7.1, 2.7.7.18
   ATP + Nicotinate ribonucleotide <=> PPi + Deamido-NAD  (cytosol)
   Genes: nadD
   KEGG R03005

9. Deamido-NAD+:L-glutamine amido-ligase (AMP-forming), EC 6.3.5.1
   H2O + ATP + L-Glutamine + Deamido-NAD => NAD + PPi + AMP + L-Glutamate + 2 H+  (cytosol)
   Genes: BALAT_RS07795 and BALAT_RS05360 and BALAT_RS07800
   KEGG R00257

10. deamido-NAD+:ammonia ligase (AMP-forming), EC 6.3.1.5, 6.3.5.1
   ATP + NH3 + Deamido-NAD => NAD + PPi + AMP + 2 H+  (cytosol)
   Genes: BALAT_RS05360 and BALAT_RS07800 and BALAT_RS07795
   KEGG R00189

11. Nicotinate D-ribonucleotide:diphosphate phosphoribosyltransferase, EC 2.4.2.11
   PPi + Nicotinate ribonucleotide <=> PRPP + Niacin  (cytosol)
   Genes: BALAT_RS01415
   KEGG R01724

Genes: BALAT_RS02310, BALAT_RS07795, BALAT_RS05360, BALAT_RS07800, nadD, BALAT_RS04460, BALAT_RS04455, BALAT_RS04450, BALAT_RS01415, BALAT_RS03630

Subsystem: Nicotinate and nicotinamide metabolism